Exchange and demand reactions in an organism or community that the file does not name
Subsystem of lane122s000543_bin.1.p (franciscozorrilla/soil_auxo), a genome-scale metabolic model of an organism or community that the file does not name. It holds 166 reactions.

Boundary reactions, cytosol, leaves the system: Siroheme.

Boundary reactions, extracellular space, both ways: 2',3'-Cyclic AMP; 2',3'-Cyclic CMP; 2',3'-Cyclic GMP; 2',3'-Cyclic UMP; 3 AMP; 3 CMP; Guanosine 3 phosphate; 3-Methylbutanoic acid; 3 UMP; 4-Aminobutanoate; 4-Hydroxyphenylacetate; 5-Dehydro-D-gluconate; L-alanine-D-glutamate-meso-2,6-diaminoheptanedioate; Alpha L Arabinan; 3 Hydroxytetradecanoic acid; L Arabinitol; L Arabinitol; Acetate; Acetaldehyde; N-Acetyl-D-glucosamine; O-Acetyl-L-serine; R Acetoin; Adenosine; Ala L asp L; D-Alanine; N-Acetyl-D-glucosamine(anhydrous)N-Acetylmuramic acid; L-Arabinose; L-Arginine; R R 2 3 Butanediol; Butyrate (n-C4:0); Butanesulfonate; Butanesulfonate; Benzoate; Calcium; Cellobiose; Cys Gly; Choline; Chorismate; Citrate; Chloride; CO2; Co2+; Cytosine; Copper; Cu+; L-Cysteine; Cytidine; Decanoate (n-C10:0); Deoxyribose; 1-deoxy-D-xylulose; Enterochelin; Ethanolamine; Ethanesulfonate; Ethanesulfonate; Fe2+; Iron (Fe3+); Ferrypyoverdine P putida KT2440 specific; Fe-enterobactin; N-Formimidoyl-L-glutamate; D-Fructose; Fumarate; Sn-Glycero-3-phosphocholine; Sn-Glycero-3-phosphoethanolamine; Glycerophosphoglycerol; Sn-Glycero-3-phospho-1-inositol; Glycerophosphoserine; D-Galactose; L-Galactonate; Galactomannan(n=4 repeat units mannose, alpha-1,4 man); D-Galacturonate; D-Glucosamine; D-Glucose; D-Glucuronate; L-Glutamine; L-Glutamate; Beta-1,3/1,4-glucan (Barley, n=4, Glc beta1->3,4 Glc); Beta-1,3/1,4-glucan (Barley, n=6, Glc beta1->3,4 Glc); Gly asn L; Gly asp L; Gly glu L; D-Glyceraldehyde; Glycine betaine; Glycerol 3-phosphate; Glycerol; Guanosine; Reduced glutathione; Hydrogen; H2O; Hydrogen sulfide; H+; Hexadecanoate (n-C16:0); Hexadecenoate (n-C16:1); Hexanesulfonate; L-Histidine; L-Homoserine; Hexanoate (n-C6:0); Hypoxanthine; Myo-Inositol; Inosine; Isethionic acid; Isethionate; Potassium; Lactose; Laminaribiose; L-Lysine; D-Malate; Maltose; Maltotriose; Maltotetraose; D-Mannose; Melibiose; Met L ala L C8H16N2O3S; D-Methionine; L-Methionine; L methionine R oxide; Magnesium; Manganese; D-Mannitol; Methanesulfonate; Ammonium; NMN; Nitrate; Nitric oxide; O2; Octadecenoate (n-C18:1); Octanoate (n-C8:0); Ornithine; Phenylacetic acid; Phenylacetaldehyde; L-Phenylalanine; Phosphate; (R)-Pantothenate; Propionate (n-C3:0); Propanoyl phosphate; L-Proline; L-Prolinylglycine; O-Phospho-L-serine; Pentanoate; Putrescine; Pyoverdine P putida specific; Pyruvate; Raffinose; D-Ribose; Riboflavin C17H20N4O6; L-Rhamnose; D-Sorbitol; Shikimate; Sulfate; Spermidine; Sulfoacetate.

Boundary reactions, extracellular space, both ways: Sulfoacetate; Taurine; Thiamin; Trehalose; L-Tryptophan; Tetradecanoate (n-C14:0); Undecaprenyl phosphate; Urea; Uridine; Xanthosine; Xylotriose; D-Xylose; Xylan (4 backbone units, 1 glcur side chain); Xylobiose; Zinc.